Lactobacillus paracasei strain 1316.rep2_LPAR (Tjmoutinho/Lactobacillus): Butanoate metabolism
Organism: Lacticaseibacillus paracasei
3 reactions and 3 genes.
The model file names no subsystems; reactions are grouped by the subsystem or pathway that their identifiers have in BiGG, VMH, KEGG or MetaCyc, so a group may be only a fragment of its pathway.

1. (R)-Acetoin racemase, EC 5.1.2.4
   ACTN <-> (S)-Acetoin  (cytosol)
   Genes: 1597_._18_._peg_._1849

2. rxn02527, EC 1.1.1.-
   NADH + H+ + Butanal <-> NAD + n-Butanol  (cytosol)
   Genes: 1597_._18_._peg_._1533

3. Acetoacetate:CoA ligase (AMP-forming), EC 6.2.1.16
   ATP + CoA + Acetoacetate -> PPi + AMP + H+ + Acetoacetyl-CoA  (cytosol)
   Genes: 1597_._18_._peg_._1464

Genes: 1597_._18_._peg_._1849, 1597_._18_._peg_._1533, 1597_._18_._peg_._1464